One subsystem of L_ruminis (behzadk/ParaGEM), a genome-scale metabolic model of an organism or community that the file does not name: 3 reactions and 1 gene.
The model file names no subsystems; reactions are grouped by the subsystem or pathway that their identifiers have in BiGG, VMH, KEGG or MetaCyc, so a group may be only a fragment of its pathway.

1. Decaprenyl synthase, EC 2.5.1.91
   Farnesyl diphosphate + 7 Isopentenyl diphosphate -> 7 Diphosphate + All trans Decaprenyl diphosphate  (cytosol)

2. Undecaprenyl-diphosphate synthase
   Isopentenyl diphosphate + All trans Decaprenyl diphosphate -> Diphosphate + Undecaprenyl diphosphate  (cytosol)
   Genes: KRM82382_1

3. 2C-methyl-D-erythritol 2,4 cyclodiphosphate dehydratase
   2-C-methyl-D-erythritol 2,4-cyclodiphosphate + H+ -> 1-hydroxy-2-methyl-2-(E)-butenyl 4-diphosphate + H2O  (cytosol)

Subsystem: Polyprenyl Metabolism